Glyoxylate Metabolism in an organism or community that the file does not name
Subsystem of 364 (emmaatlls/git_repository_emma), a genome-scale metabolic model of an organism or community that the file does not name. It holds 3 reactions and 1 gene.
The model file names no subsystems; reactions are grouped by the subsystem or pathway that their identifiers have in BiGG, VMH, KEGG or MetaCyc, so a group may be only a fragment of its pathway.

1. 4HGLSD, EC 1.2.1.88
   L 4 Hydroxyglutamate semialdehyde + H2O + NAD+ <=> L erythro 4 Hydroxyglutamate + 2 H+ + NADH  (cytosol)

2. Glycolate dehydrogenase (NAD) (GLYCLTDx), EC 1.1.1.26, 1.1.1.29, 1.1.1.79
   Glyoxylate + H+ + NADH => Glycolate + NAD+  (cytosol)
   Genes: POLKBP_02257

3. Glycolate dehydrogenase (NADP) (GLYCLTDy), EC 1.1.1.79
   Glyoxylate + H+ + NADPH => Glycolate + NADP+  (cytosol)
   Genes: POLKBP_02257